AGORA2 Escherichia coli KTE177: Tryptophan metabolism
Organism: Escherichia coli KTE177
18 reactions and 28 genes.

- 5-hydroxy-L-tryptophan + proton → Carbon dioxide + Serotonin in the cytosol. 5-Hydroxy-L-Tryptophan Decarboxy-Lyase (EC 4.1.1.28), encoded by WP_001005579.1 or WKU_RS03140.
- 5-hydroxykynurenine + proton → 5-Hydroxykynurenamine + Carbon dioxide in the cytosol. 5-Hydroxykynurenamine Decarboxy-Lyase (EC 4.1.1.28), encoded by WP_001005579.1 or WKU_RS03140.
- 2 Acetyl-CoA ⇌ Acetoacetyl-CoA + Coenzyme A in the cytosol. Acetyl Coenzyme A C-Acetyltransferase (EC 2.3.1.9), encoded by (WP_000438702.1 or WKU_RS12150 or WKU_RS03700 or WKU_RS11575 or WP_000531919.1) or (WKU_RS12150 or WKU_RS03700 or WKU_RS11575 or WP_000786526.1 or WKU_RS09215 or WP_000656042.1).
- chorismate + L-glutamine → anthranilate + L-glutamate + proton + Pyruvate in the cytosol. anthranilate synthase (EC 4.1.3.27), encoded by 1169402.3.1374_2_5.peg or 1169402.3.1375_1.peg.
- anthranilate + 5-Phospho-alpha-D-ribose 1-diphosphate → Diphosphate + N-(5-Phospho-D-ribosyl)anthranilate in the cytosol. anthranilate phosphoribosyltransferase (EC 2.4.2.18), encoded by 1169402.3.1374_2_5.peg.
- N-(5-Phospho-D-ribosyl)anthranilate ⇌ 1-(2-Carboxyphenylamino)-1-deoxy-D-ribulose 5-phosphate in the cytosol. phosphoribosylanthranilate isomerase (EC 5.3.1.24), encoded by 1169402.3.1373_9_6.peg.
- 1-(2-Carboxyphenylamino)-1-deoxy-D-ribulose 5-phosphate + proton → C-(3-Indolyl)-glycerol 3-phosphate + Carbon dioxide + Water in the cytosol. indole-3-glycerol-phosphate synthase (EC 4.1.1.48), encoded by 1169402.3.1373_9_6.peg.
- C-(3-Indolyl)-glycerol 3-phosphate + L-serine → Glyceraldehyde 3-phosphate + Water + L-tryptophan in the cytosol. tryptophan synthase (indoleglycerol phosphate) (EC 4.2.1.20), encoded by 1169402.3.1371_10.peg or 1169402.3.1372_11.peg.
- C-(3-Indolyl)-glycerol 3-phosphate ⇌ Glyceraldehyde 3-phosphate + Indole in the cytosol. (1S,2R)-1-C-(indol-3-yl)glycerol 3-phosphate (EC 4.2.1.20), encoded by (WKU_RS17050 and WKU_RS17045) or WKU_RS21605.
- Indole + L-serine → Water + L-tryptophan in the cytosol. tryptophan synthase (indole) (EC 4.2.1.122, 4.2.1.20), encoded by (WKU_RS17050 and WKU_RS17045) or WKU_RS21605.
- proton + L-tryptophan → Carbon dioxide + Tryptamine in the cytosol. L-Tryptophan Decarboxy-Lyase (EC 4.1.1.28), encoded by WKU_RS03140 or WP_001005579.1.
- O2 + L-tryptophan → Carbon dioxide + Water + Indole-3-acetamide in the cytosol. Tryptophan 2-monooxygenase (EC 1.13.12.3), no gene assigned.
- Water + L-tryptophan → Indole + Ammonium + Pyruvate in the cytosol. Tryptophanase (L-tryptophan) irreversible, no gene assigned.
- chorismate + Ammonium → anthranilate + Water + proton + Pyruvate in the cytosol. anthranilate synthase 2 (EC 4.1.3.27), encoded by (WKU_RS17030 and WKU_RS17035) or (WP_000052176.1 or WKU_RS21770).
- 5-(beta-Formylethyl)-4,6-dihydroxypicolinate + Water + Nicotinamide adenine dinucleotide phosphate ⇌ 5-(beta-Carboxyethyl)-4,6-dihydroxypicolinate + 2 proton + Nicotinamide adenine dinucleotide phosphate - reduced in the cytosol. 5-(2-Formylethyl)-4,6-dihydroxypicolinate: NADP+ Oxidoreductase, encoded by WP_001289182.1 or WKU_RS06005 or WP_000799946.1.
- 5-(beta-Formylethyl)-4,6-dihydroxypicolinate + Water + Nicotinamide adenine dinucleotide ⇌ 5-(beta-Carboxyethyl)-4,6-dihydroxypicolinate + 2 proton + Nicotinamide adenine dinucleotide - reduced in the cytosol. 5-(2-Formylethyl)-4,6-dihydroxypicolinate: NAD+ Oxidoreductase, encoded by WKU_RS06005 or WP_000799946.1 or WP_001289182.1.
- 2 3-hydroxyanthranilate + 4 O2 → Cinnavalininate + 2 Hydrogen peroxide + 4 proton + 2 superoxide in the cytosol. Catalase (EC 1.11.1.6), encoded by WKU_RS03205 or WKU_RS14615.
- cis,cis-2-amino-3-(3-oxoprop-1-enyl)but-2-enedioate + proton → 2-aminomuconate 6-semialdehyde(1-) + Carbon dioxide in the cytosol. Picolinic Acid Decarboxylase (EC 4.1.1.45), encoded by WP_001309803.1.

Genes: WP_001005579.1, WKU_RS03140, WP_000438702.1, WKU_RS12150, WKU_RS03700, WKU_RS11575, WP_000531919.1, WP_000786526.1, WKU_RS09215, WP_000656042.1, 1169402.3.1374_2_5.peg, 1169402.3.1375_1.peg, WKU_RS17030, WKU_RS17035, WP_000052176.1, WKU_RS21770, WP_001289182.1, WKU_RS06005, WP_000799946.1, WKU_RS03205, WKU_RS14615, 1169402.3.1373_9_6.peg, WP_001309803.1, 1169402.3.1371_10.peg, 1169402.3.1372_11.peg, WKU_RS17050, WKU_RS17045, WKU_RS21605